Gut microbiome atlas model msp_0307: Fatty Acid Degradation
Organism: Dorea longicatena 1 (metagenomic species pangenome msp_0307)
9 reactions.
The model file names no subsystems; reactions are grouped by the subsystem or pathway that their identifiers have in BiGG, VMH, KEGG or MetaCyc, so a group may be only a fragment of its pathway.

- Crotonyl-CoA + FADH2 -> FAD + Butyryl-CoA in the cytosol. Butanoyl-CoA:oxygen 2-oxidoreductase (EC 1.3.3.6, 1.3.99.2, 1.3.99.3, 1.3.99.-), no gene assigned.
- FADH2 + (2E)-Hexadecenoyl-CoA -> FAD + Palmitoyl-CoA in the cytosol. Palmitoyl-CoA:oxygen 2-oxidoreductase (EC 1.3.3.6, 1.3.99.3, 1.3.99.13, 1.3.99.-), no gene assigned.
- FADH2 + (2E)-Octenoyl-CoA -> FAD + Octanoyl-CoA in the cytosol. Octanoyl-CoA:oxygen 2-oxidoreductase (EC 1.3.3.6, 1.3.99.3, 1.3.99.13, 1.3.99.-), no gene assigned.
- FADH2 + (2E)-Dodecenoyl-CoA -> FAD + Lauroyl-CoA in the cytosol. Lauroyl-CoA:(acceptor) 2,3-oxidoreductase (EC 1.3.3.6, 1.3.99.3, 1.3.99.13, 1.3.99.-), no gene assigned.
- FADH2 + (2E)-Tetradecenoyl-CoA -> FAD + Myristoyl-CoA in the cytosol. Tetradecanoyl-CoA:(acceptor) 2,3-oxidoreductase (EC 1.3.3.6, 1.3.99.3, 1.3.99.13, 1.3.99.-), no gene assigned.
- FADH2 + (2E)-Hexenoyl-CoA -> FAD + Hexanoyl-CoA in the cytosol. Hexanoyl-CoA:(acceptor) 2,3-oxidoreductase (EC 1.3.3.6, 1.3.99.2, 1.3.99.3, 1.3.99.13, 1.3.99.-), no gene assigned.
- FADH2 + (2E)-Decenoyl-CoA -> FAD + Decanoyl-CoA in the cytosol. Decanoyl-CoA:(acceptor) 2,3-oxidoreductase (EC 1.3.3.6, 1.3.99.3, 1.3.99.13, 1.3.99.-), no gene assigned.
- NADH + H+ + RCHO -> NAD + 1-Alcohol in the cytosol. primary_alcohol:NAD+ oxidoreductase (EC 1.1.1.1, 1.1.1.71), no gene assigned.
- NAD + Reduced rubredoxin <-> NADH + H+ + Oxidized rubredoxin in the cytosol. Rubredoxin:NAD+ oxidoreductase (EC 1.18.1.1, 1.18.1.4), no gene assigned.